One subsystem of GCA_025147485.1 (dienerlab/2026_strain_course), a genome-scale metabolic model of an organism or community that the file does not name: 18 reactions and 7 genes.

1. ATP phosphohydrolase (protein-secreting), EC 7.1.2.2
   H2O + ATP -> H+ + ADP + Phosphate  (cytosol)
   Genes: CP102263_1_2804 or CP102263_1_3194 or CP102263_1_2379

2. NAD+ phosphohydrolase, EC 3.6.1.23, 3.6.1.9
   H2O + NAD -> 2 H+ + AMP + Nicotinamide ribonucleotide  (cytosol)
   Genes: CP102263_1_1988 or CP102263_1_603

3. FAD nucleotidohydrolase, EC 3.6.1.23, 3.6.1.9
   H2O + FAD -> 2 H+ + AMP + FMN  (cytosol)
   Genes: CP102263_1_1988 or CP102263_1_603

4. UDP-glucose glucophosphohydrolase, EC 3.6.1.23, 3.6.1.9
   H2O + UDP-glucose -> 2 H+ + UMP + Glucose-1-phosphate  (cytosol)
   Genes: CP102263_1_1988 or CP102263_1_603

5. GTP diphosphohydrolase (diphosphate-forming), EC 3.6.1.23, 3.6.1.9
   H2O + GTP -> 2 H+ + PPi + GMP  (cytosol)
   Genes: CP102263_1_1988 or CP102263_1_603

6. 3'-phosphoadenylyl-sulfate sulfohydrolase, EC 3.6.1.23, 3.6.1.9
   H2O + 3-phosphoadenylylsulfate -> 2 H+ + Adenosine 3-5-bisphosphate + Sulfate  (cytosol)
   Genes: CP102263_1_1988 or CP102263_1_603

7. Uridine triphosphate pyrophosphohydrolase, EC 3.6.1.23, 3.6.1.9
   H2O + UTP -> 2 H+ + PPi + UMP  (cytosol)
   Genes: CP102263_1_1988 or CP102263_1_603

8. Inosine 5'-triphosphate pyrophosphohydrolase, EC 3.6.1.23, 3.6.1.9
   H2O + ITP -> 2 H+ + PPi + IMP  (cytosol)
   Genes: CP102263_1_1988 or CP102263_1_603

9. 2'-Deoxyguanosine 5'-triphosphate diphosphohydrolase, EC 3.6.1.23, 3.6.1.9
   H2O + dGTP -> 2 H+ + PPi + dGMP  (cytosol)
   Genes: CP102263_1_1988 or CP102263_1_603

10. ATP:(d)GMP phosphotransferase, EC 2.7.4.8
   H+ + ATP + dGMP <-> ADP + dGDP  (cytosol)
   Genes: CP102263_1_3664

11. dUTP nucleotidohydrolase, EC 3.6.1.23, 3.6.1.9
   H2O + dUTP -> 2 H+ + PPi + dUMP  (cytosol)
   Genes: CP102263_1_1988 or CP102263_1_603

12. XTP pyrophosphohydrolase, EC 3.6.1.23, 3.6.1.9
   H2O + XTP -> 2 H+ + PPi + XMP  (cytosol)
   Genes: CP102263_1_1988 or CP102263_1_603

13. Deamino-NAD+ nucleotidohydrolase, EC 3.6.1.23, 3.6.1.9
   H2O + Deamido-NAD -> 2 H+ + AMP + Nicotinate ribonucleotide  (cytosol)
   Genes: CP102263_1_1988 or CP102263_1_603

14. Dephospho-CoA nucleotidohydrolase, EC 3.6.1.23, 3.6.1.9
   H2O + Dephospho-CoA -> 2 H+ + AMP + Phosphopantetheine  (cytosol)
   Genes: CP102263_1_1988 or CP102263_1_603

15. 2'-Deoxyinosine-5'-triphosphate pyrophosphohydrolase, EC 3.6.1.23, 3.6.1.9
   H2O + dITP -> 2 H+ + PPi + dIMP  (cytosol)
   Genes: CP102263_1_1988 or CP102263_1_603

16. Dinucleotide nucleotidohydrolase, EC 3.6.1.23, 3.6.1.9
   H2O + Dinucleotide -> 2 Mononucleotide  (cytosol)
   Genes: CP102263_1_1988 or CP102263_1_603

17. ATP:deoxynucleoside-phosphate phosphotransferase, EC 2.7.4.25, 2.7.4.14, 2.7.4.13
   ATP + Deoxynucleoside phosphate <-> ADP + Deoxynucleoside diphosphate  (cytosol)
   Genes: CP102263_1_3734

18. inosine triphosphate pyrophosphatase, EC 3.6.1.23, 3.6.1.9
   H2O + 6-Thioinosine-5'-triphosphate -> H+ + PPi + 6-Thioinosine 5'-monophosphate  (cytosol)
   Genes: CP102263_1_1988 or CP102263_1_603

Genes: CP102263_1_2804, CP102263_1_3194, CP102263_1_2379, CP102263_1_1988, CP102263_1_603, CP102263_1_3664, CP102263_1_3734

Subsystem: pyrimidine deoxyribonucleotides de novo biosynthesis III